One subsystem of L_lactis_NZ9000 (DriesClose/Validation-PaRMMoSaHN), a genome-scale metabolic model of an organism or community that the file does not name: 3 reactions and 4 genes.

reaction | equation | compartment | EC | gene rule | PMID
O-acetyl-L-homoserine:methanethiol 3-amino-3-carboxypropyltransferase | MTTL + O-Acetyl-L-homoserine => H+ + L-Methionine + Acetate | cytosol | 2.5.1.49 | KDHFCO_00490 or KDHFCO_09215 | -
O-acetyl-L-homoserine:hydrogen sulfide S-(3-amino-3-carboxypropyl)transferase | O-Acetyl-L-homoserine + H2S => Acetate + Homocysteine | cytosol | 2.5.1.49 | KDHFCO_00490 or KDHFCO_09215 | -
O3-acetyl-L-serine:thiosulfate 2-amino-2-carboxyethyltransferase (reducing, L-cysteine-forming) | O-Acetyl-L-serine + H2S2O3 + trdrd => H+ + Acetate + L-Cysteine + Sulfite + trdox | cytosol | 2.5.1.49 | KDHFCO_00490 or KDHFCO_02640 or KDHFCO_09210 or KDHFCO_09215 | -

Subsystem: S-methyl-5-thio-alpha-D-ribose 1-phosphate degradation II